SRR9219895.asm1 (Gibbons-Lab/2021_microbiome_course_data): genome-scale metabolic model of an organism or community that the file does not name
File SRR9219895.asm1.xml.gz in the GitHub repository Gibbons-Lab/2021_microbiome_course_data.
Description: This model was built with CarveMe version 1.5.1

The model has 2361 reactions, 1412 metabolites and 744 genes. Metabolites by compartment: cytosol 922, extracellular space 269, periplasm 221.
The model file names no subsystems; reactions are grouped by the subsystem or pathway that their identifiers have in BiGG, VMH, KEGG or MetaCyc, so a group may be only a fragment of its pathway.

Subsystems (reactions, genes):
- Exchange and demand reactions: 267, 0
- Transport: 210, 200
- Transport, Inner Membrane: 198, 128
- Alternate Carbon Metabolism: 112, 97
- Cofactor and Prosthetic Group Biosynthesis: 103, 77
- Nucleotide Salvage Pathway: 96, 49
- Glycerophospholipid metabolism: 95, 17
- Transport, Outer Membrane Porin: 79, 2
- Transport, extracellular: 54, 55
- Inorganic Ion Transport and Metabolism: 53, 61
- Amino Acid Metabolism: 51, 21
- Nucleotide Metabolism: 50, 21
- Reactions with no subsystem: 44, 32
- Cell Envelope Biosynthesis: 40, 26
- Arginine and proline metabolism: 33, 21
- Purine and Pyrimidine Biosynthesis: 29, 33
- Murein Recycling: 28, 13
- Glycolysis / Gluconeogenesis: 26, 41
- Methionine Metabolism: 25, 19
- Tyrosine, Tryptophan, and Phenylalanine Metabolism: 24, 28
- Transport, Outer Membrane: 23, 0
- PHAs Metabolism: 23, 1
- Pyruvate metabolism: 22, 28
- Cofactor and Prosthetic Group Metabolism: 21, 23
- Valine, leucine, and isoleucine metabolism: 19, 9
- Amino acids and related molecules: 18, 9
- Carbohydrates and related molecules: 18, 13
- Oxidative Phosphorylation: 18, 23
- Cysteine Metabolism: 17, 15
- Butanoate metabolism: 15, 12
- Purine metabolism: 15, 10
- Threonine and Lysine Metabolism: 15, 19
- Membrane Lipid Metabolism: 14, 11
- Pentose phosphate pathway: 14, 18
- Carbohydrate Metabolism: 13, 13
- Murein Biosynthesis: 13, 6
- Fatty Acid Metabolism: 13, 4
- Lipid Metabolism: 12, 7
- Folate Metabolism: 12, 11
- ATP-driven transport: 12, 17
- Glycine and Serine Metabolism: 11, 14
- Nucleotides and nucleic acids: 10, 7
- Xenobiotic tolerance: 10, 3
- Histidine metabolism: 10, 3
- Valine, leucine and isoleucine degradation: 9, 8
- Citric Acid Cycle: 9, 9
- Alanine and Aspartate Metabolism: 9, 15
- Nitrogen metabolism: 9, 7
- Lysine metabolism: 8, 3
- Iron uptake and metabolism: 8, 4
- Pyrimidine metabolism: 8, 6
- Glutamate metabolism: 8, 14
- Metabolite Repair: 8, 1
- Alternate Carbon, Levulinate Metabolism: 7, 1
- Starch and sucrose metabolism: 7, 9
- Methylglyoxal Metabolism: 7, 12
- Secondary transporters: 7, 6
- Glycine, serine and threonine metabolism: 7, 9
- Fructose and mannose metabolism: 7, 11
- Sterol Biosynthesis: 7, 4
- Transport, ABC system: 6, 9
- Nucleotides: 6, 4
- Aromatic Compound degradation: 6, 2
- Alternate Carbon and Nitrogen source, Amines and Polyamines Metabolism: 6, 2
- Pyrimidine catabolism: 6, 2
- Galactose metabolism: 6, 5
- Folate biosynthesis: 6, 1
- Central Metabolism: 5, 3
- Aromatic Compounds Degradation, B Ketoadipate pathway: 5, 1
- Transport of unknown mechanism: 5, 1
- Energy Production and Conversion: 5, 6
- Vitamins and Cofactor Biosynthesis: 5, 2
- PEP-dependent transporter: 5, 16
- Cell Wall/Membrane/Envelope Metabolism: 5, 5
- Glyoxylate and dicarboxylate metabolism: 5, 9
- Fatty acid activation: 5, 2
- Selenoamino acid metabolism: 4, 3
- Redox Metabolism: 4, 5
- Phenylalanine, tyrosine and tryptophan biosynthesis: 4, 4
- Propanoate metabolism: 4, 2
- Transport, solvent extrusion: 4, 2
- Membrane bioenergetics: 4, 6
- Fatty acid synthesis: 4, 8
- Mannan Metabolism: 4, 1
- Xylan Metabolism: 4, 1
- Glyoxylate Metabolism: 4, 4
- Anaplerotic Reactions: 4, 3
- Vitamin B6 metabolism: 4, 1
- Riboflavin metabolism: 3, 4
- Purine metabolism (De novo): 3, 4
- Glycerolipid metabolism: 3, 6
- Other Amino Acid Metabolism: 3, 3
- Nicotinate and nicotinamide metabolism: 3, 3
- Cell Envelope Biosynthesis, Cellulose Metabolism: 3, 1
- Lysine biosynthesis: 3, 4
- One carbon pool by folate: 3, 2
- Polyprenyl Metabolism: 3, 2
- Lipids: 3, 7
- Terpenoid backbone biosynthesis: 3, 2
- Inositol phosphate metabolism: 3, 2
- NAD Metabolism: 3, 3
- Thiamine metabolism: 3, 2
- Ubiquinone and other terpenoid-quinone biosynthesis: 2, 1
- Benzoate degradation: 2, 3
- Stickland Reaction: 2, 3
- Tryptophan metabolism: 2, 5
- ROS Detoxification: 2, 2
- Alternate Carbon, Ascorbate and Aldarate Metabolism: 2, 1
- Phosphate and sulfur: 2, 0
- Cholesterol metabolism: 2, 4
- Putative Transporters: 2, 1
- Glucan Metabolism: 2, 1
- Glutathione metabolism: 2, 1
- Biomass and maintenance functions: 2, 3
- TCA cycle: 2, 7
- Gluconeogenesis: 2, 2
- Aromatic Compounds Degradation, Phenylacetyl CoA Catabolom: 2, 1
- Aminosugar metabolism: 2, 4
- 1 2 Propanediol Catabolism: 1, 0
- Urea cycle and metabolism of amino groups: 1, 0
- PHB byosynthesis: 1, 1
- Aminosugars metabolism: 1, 1
- Amino acid metabolism: Valine, Leucine and Isoleucine biosynthesis: 1, 2
- Alternate Carbon, Butanediol Metabolism: 1, 2
- Pyruvate Met: 1, 1
- Vitamins & Cofactor Biosynthesis: 1, 0
- Coenzymes and prosthetic groups: 1, 1
- IMP Biosynthesis: 1, 2
- Lysine degradation: 1, 0
- Cofactor and Prosthetic Group Biosynthesis, Pantothenate and CoA Biosynthesis: 1, 1
- Sulfur metabolism: 1, 1
- Pentose and glucuronate interconversions: 1, 2
- ARG transport: 1, 1
- Alternate Carbon and Nitrogen source, Ectoine Metabolism: 1, 1
- Alternate Carbon and Nitrogen source, D Amino acids Metabolism: 1, 0
- Pyrimidine Biosynthesis: 1, 1
- Methionine Salvage: 1, 0
- Fatty Acid Degradation: 1, 2
- Vitamin B12 and protoheme metabolism: 1, 0
- Teichoic acid biosynthesis: 1, 1
- Sulfite metabolism: 1, 0
- ICIT transport: 1, 1
- Fatty acid elongation: 1, 8
- L-alpha-aminoadipic acid (L-AAA) biosynthesis: 1, 0
- Laminarine Metabolism: 1, 1
- Membrane Metabolism: 1, 1
- Cofactor and Prosthetic Group Biosynthesis, Terpenoid backbone biosynthesis: 1, 1
- Alanine, aspartate and glutamate metabolism: 1, 0
- Other: 1, 0
- ORN transport: 1, 1
- Phenylalanine metabolism: 1, 0
- Aromatic Compounds Degradation, Homogentisate pathway: 1, 0
- Pantothenate and CoA biosynthesis: 1, 0
- CoA Biosynthesis: 1, 1
- Translation: 1, 2
- Raffinose Metabolism: 1, 1
- Oxidoreduction of electron transfer metabolites: 1, 2
- Amino sugar and nucleotide sugar metabolism: 1, 1
- Channel-type facilitator: 1, 4
- Cofactor biosynthesis: Folate biosynthesis: 1, 0

Biomass reaction Biomass reaction: 0.000223 10-Formyltetrahydrofolate + 0.513689 L-Alanine + 0.000223 S-Adenosyl-L-methionine + 0.295792 L-Arginine + 0.241055 L-Asparagine + 0.241055 L-Aspartate + 54.1248 ATP + 0.005205 Calcium + 0.005205 Chloride + 0.000576 Coenzyme A + 0.0001 Co2+ + 0.133508 CTP + 0.000709 Copper + 0.09158 L-Cysteine + 0.026166 DATP + 0.027017 DCTP + 0.027017 DGTP + 0.026166 DTTP + 0.000223 Flavin adenine dinucleotide oxidized + 0.006715 Fe2+ + 0.007808 Iron (Fe3+) + 0.26316 L-Glutamine + 0.26316 L-Glutamate + 0.612638 Glycine + 0.215096 GTP + 48.6015 H2O + 0.094738 L-Histidine + 0.290529 L-Isoleucine + 0.195193 Potassium + 0.450531 L-Leucine + 0.343161 L-Lysine + 0.153686 L-Methionine + 0.008675 Magnesium + 0.000223 5,10-Methylenetetrahydrofolate + 0.000691 Manganese + 0.0001 Menaquinol 8 + 0.001831 Nicotinamide adenine dinucleotide + 0.000447 Nicotinamide adenine dinucleotide phosphate + 0.185265 L-Phenylalanine + 0.221055 L-Proline + 0.000223 Pyridoxal 5'-phosphate + 0.000223 Riboflavin C17H20N4O6 + 0.215792 L-Serine + 0.004338 Sulfate + 0.000223 5,6,7,8-Tetrahydrofolate + 0.000223 Thiamine diphosphate + 0.253687 L-Threonine + 0.056843 L-Tryptophan + 0.137896 L-Tyrosine + 0.1 Undecaprenyl-diphospho-N-acetylmuramoyl-(N-acetylglucosamine)-L-ala-D-glu-meso-2,6-diaminopimeloyl-D-ala-D-ala + 0.144104 UTP + 0.423162 L-Valine + 0.000341 Zinc => 53.95 ADP + 53.95 H+ + 53.9457 Phosphate + 0.773903 Diphosphate